Cofactor and Prosthetic Group Metabolism in an organism or community that the file does not name
Subsystem of GCF_027691005.1 (pascalaldo/bigg_models_data), a genome-scale metabolic model of an organism or community that the file does not name. It holds 13 reactions and 16 genes.
The model file names no subsystems; reactions are grouped by the subsystem or pathway that their identifiers have in BiGG, VMH, KEGG or MetaCyc, so a group may be only a fragment of its pathway.

1. Aminopyrimidine aminohydrolase (AMPAH)
   H2O + Thiamin -> 4-Amino-5-hydroxymethyl-2-methylpyrimidine + 4-Methyl-5-(2-hydroxyethyl)-thiazole + H+  (cytosol)

2. 4-(cytidine 5'-diphospho)-2-C-methyl-D-erythritol kinase (CDPMEK_1)
   4-(cytidine 5'-diphospho)-2-C-methyl-D-erythritol + ATP -> 2-phospho-4-(cytidine 5'-diphospho)-2-C-methyl-D-erythritol + ADP + H+  (cytosol)
   Genes: CLOINNGCF_027691005_06750

3. ATP:GTP 3'-diphosphotransferase (GTPDPK_1), EC 2.7.6.5
   ATP + GTP -> AMP + Guanosine 3'-diphosphate 5'-triphosphate + H+  (cytosol)
   Genes: CLOINNGCF_027691005_02410

4. NAD kinase (NADK_1)
   ATP + NAD+ -> ADP + NADP+ + H+  (cytosol)
   Genes: CLOINNGCF_027691005_06260

5. Purine-nucleoside phosphorylase (PNP_1)
   Phosphate + N Ribosylnicotinamide <-> Nicotinamide + Alpha-D-Ribose 1-phosphate + H+  (cytosol)
   Genes: CLOINNGCF_027691005_12765

6. Pyridoxal kinase (PYDXK_1)
   ATP + Pyridoxal -> ADP + Pyridoxal 5'-phosphate + H+  (cytosol)

7. Staphyloferrin A Mediated Iron Acquisition (SMIA1)
   Fe2+ + Staphyloferrin A <-> Iron bound extracellular staphyloferrin A  (extracellular space)
   Genes: CLOINNGCF_027691005_16240

8. Staphyloferrin B Mediated Iron Acquisition (SMIB1)
   Fe2+ + Staphyloferrin B <-> Iron bound extracellular staphyloferrin B  (extracellular space)
   Genes: CLOINNGCF_027691005_16240

9. Hydrogen peroxide reductase (thioredoxin) (THIORDXi), EC 1.11.1.15, 1.11.1.16
   Hydrogen peroxide + Reduced thioredoxin -> 2 H2O + Oxidized thioredoxin  (cytosol)
   Genes: CLOINNGCF_027691005_04925 or CLOINNGCF_027691005_05385 or CLOINNGCF_027691005_11835 or CLOINNGCF_027691005_13490 or CLOINNGCF_027691005_13830 or (CLOINNGCF_027691005_05385 and CLOINNGCF_027691005_13490) or (CLOINNGCF_027691005_07200 and CLOINNGCF_027691005_13490) or (CLOINNGCF_027691005_10615 and CLOINNGCF_027691005_13490) or (CLOINNGCF_027691005_11835 and CLOINNGCF_027691005_13490) or (CLOINNGCF_027691005_13830 and CLOINNGCF_027691005_16310)

10. Thiazole phosphate synthesis (THZPSN_1)
   ATP + L-Cysteine + 1-deoxy-D-xylulose 5-phosphate + L-Tyrosine -> 4-Hydroxy-benzyl alcohol + 4-Methyl-5-(2-phosphoethyl)-thiazole + L-Alanine + AMP + CO2 + H2O + Diphosphate + H+  (cytosol)
   Genes: CLOINNGCF_027691005_16590

11. Thiamine diphosphokinase (TMDPK_1)
   ATP + Thiamin -> AMP + Thiamine diphosphate + H+  (cytosol)
   Genes: CLOINNGCF_027691005_14845

12. GcvH-L complex ADP ribosylation (GCVHADPr)
   N-Lipoyl gcvh-L protein + NAD+ -> N-Lipoyl ADP-ribose gcvh-L protein + Nicotinamide  (cytosol)

13. GcvH-L complex reverse ADP ribosylation (GCVHRADPr)
   N-Lipoyl ADP-ribose gcvh-L protein + H2O -> ADPribose + N-Lipoyl gcvh-L protein + H+  (cytosol)
   Genes: CLOINNGCF_027691005_06810

Genes: CLOINNGCF_027691005_06750, CLOINNGCF_027691005_06810, CLOINNGCF_027691005_02410, CLOINNGCF_027691005_06260, CLOINNGCF_027691005_12765, CLOINNGCF_027691005_16240, CLOINNGCF_027691005_04925, CLOINNGCF_027691005_05385, CLOINNGCF_027691005_11835, CLOINNGCF_027691005_13490, CLOINNGCF_027691005_13830, CLOINNGCF_027691005_07200, CLOINNGCF_027691005_10615, CLOINNGCF_027691005_16310, CLOINNGCF_027691005_16590, CLOINNGCF_027691005_14845